TBhypo3815_SEED_model (celawson87/reverseEcology), a genome-scale metabolic model of an organism or community that the file does not name: subsystems with one or two reactions
The model file names no subsystems; reactions are grouped by the subsystem or pathway that their identifiers have in BiGG, VMH, KEGG or MetaCyc, so a group may be only a fragment of its pathway.

- ATP + D-Lyxulose <=> D-Xylulose5-phosphate + ADP in the cytosol_0. ATP:D-xylulose 5-phosphotransferase (EC 2.7.1.17), encoded by TBhypo3815_CDS_1936.
- H2O + UDP-glucose + 2 NAD <=> 3 H+ + 2 NADH + UDPglucuronate in the cytosol_0. UDPglucose:NAD+ oxidoreductase (EC 1.1.1.22), encoded by TBhypo3815_CDS_294.
Subsystem: Pentose and glucuronate interconversions

- H+ + L-Phenylalanine => Phenethylamine + CO2 in the cytosol_0. L-Phenylalanine carboxy-lyase (EC 4.1.1.53), encoded by TBhypo3815_CDS_1792.
- L-Phenylalanine + 2-Oxoglutarate <=> Phenylpyruvate + L-Glutamate in the cytosol_0. L-Phenylalanine:2-oxoglutarate aminotransferase (EC 2.6.1.58), encoded by TBhypo3815_CDS_930 and TBhypo3815_CDS_930.
Subsystem: Phenylalanine metabolism

- Undecaprenyl diphospho N-acetyl-glucosamine + UDP-N-acetyl-D-mannosamine <=> N-Acetyl-beta-D-mannosaminyl-1,4-N-acetyl-D- glucosaminyldiphosphoundecaprenol + UDP in the cytosol_0. UDP-N-acetyl-D-mannosamine:N-acetyl-beta-D- (EC 2.4.1.187), encoded by TBhypo3815_CDS_1470.
Subsystem: poly(ribitol phosphate) wall teichoic acid biosynthesis I (B. subtilis)

- Glyceraldehyde3-phosphate + H+ + Pyruvate => 1-deoxy-D-xylulose5-phosphate + CO2 in the cytosol_0. 1-Deoxy-D-xylulose-5-phosphate pyruvate-lyase (carboxylating) (EC 2.2.1.7), encoded by TBhypo3815_CDS_1510.
Subsystem: Thiamine metabolism

- Succinyl-CoA + Acetoacetate <=> Succinate + Acetoacetyl-CoA in the cytosol_0. Succinyl-CoA:3-oxo-acid CoA-transferase (EC 2.8.3.5), encoded by TBhypo3815_CDS_2402 and unknown gene.
Subsystem: Synthesis and degradation of ketone bodies

- NADP + D-glucose-6-phosphate <=> H+ + 6-phospho-D-glucono-1-5-lactone + NADPH in the cytosol_0. D-Glucose-6-phosphate:NADP+ 1-oxoreductase (EC 1.1.1.49), encoded by TBhypo3815_CDS_845.
Subsystem: pentose phosphate pathway (oxidative branch) I

- 2 O2- => H2O2 + O2 in the cytosol_0. Superoxide:superoxide oxidoreductase (EC 1.15.1.1), encoded by TBhypo3815_CDS_1083.
Subsystem: superoxide radicals degradation

- UDP-glucose + D-glucose-6-phosphate <=> Trehalose 6-phosphate + UDP in the cytosol_0. UDPglucose:D-glucose-6-phosphate 1-alpha-D-glucosyltransferase (EC 2.4.1.15), encoded by TBhypo3815_CDS_657.
Subsystem: trehalose biosynthesis I

- UDP-MurNAc + ATP + L-Alanine => UDP-N-acetylmuramoyl-L-alanine + H+ + Phosphate + ADP in the cytosol_0. UDP-N-acetylmuramate:L-alanine ligase (ADP-forming) (EC 6.3.2.8), encoded by TBhypo3815_CDS_84.
Subsystem: D-Glutamine and D-glutamate metabolism

- 2-Oxoglutarate + L-Tyrosine <=> p-hydroxyphenylpyruvate + L-Glutamate in the cytosol_0. L-Tyrosine:2-oxoglutarate aminotransferase (EC 2.6.1.5), encoded by TBhypo3815_CDS_930 and TBhypo3815_CDS_930.
- H+ + O2 + 2-Octaprenylphenol + NADPH => NADP + H2O + 2-Octaprenyl-6-hydroxyphenol in the cytosol_0. rxn03394 (EC 1.14.13.-), encoded by TBhypo3815_CDS_1934.
Subsystem: Ubiquinone and other terpenoid-quinone biosynthesis

- H2O + GTP => H+ + 7,8-Dihydroneopterin 3'-triphosphate + Formate in the cytosol_0. GTP 7,8-8,9-dihydrolase (EC 3.5.4.16), encoded by TBhypo3815_CDS_352.
Subsystem: superpathway of chorismate metabolism

- L-Alanine <=> D-Alanine in the cytosol_0. L-Alanine racemase (EC 5.1.1.1), encoded by TBhypo3815_CDS_1817.
- ATP + 2 D-Alanine => H+ + Phosphate + Ala-Ala + ADP in the cytosol_0. D-AlanineD-Alanine ligase (ADP-forming) (EC 6.3.2.4), encoded by TBhypo3815_CDS_832.
Subsystem: D-Alanine metabolism

- H2O + Inositol 4-phosphate => L-Inositol + H+ + Phosphate in the cytosol_0. myo-Inositol 4-phosphate phosphahydrolase (EC 3.1.3.25), encoded by TBhypo3815_CDS_511.
- Inositol 1-phosphate + H2O => L-Inositol + H+ + Phosphate in the cytosol_0. myo-Inositol 1-phosphate phosphahydrolase (EC 3.1.3.25), encoded by TBhypo3815_CDS_511.
Subsystem: Inositol phosphate metabolism

- ATP + Riboflavin <=> FMN + ADP in the cytosol_0. ATP:riboflavin 5'-phosphotransferase (EC 2.7.1.26), encoded by TBhypo3815_CDS_1020 and TBhypo3815_CDS_1020.
- ATP + FMN => FAD + PPi in the cytosol_0. ATP:FMN adenylyltransferase (EC 2.7.7.2), encoded by TBhypo3815_CDS_1020 and TBhypo3815_CDS_1020.
Subsystem: Riboflavin metabolism

- NADP + Glycerol-3-phosphate <=> H+ + Glycerone-phosphate + NADPH in the cytosol_0. sn-Glycerol-3-phosphate:NADP+ 2-oxidoreductase (EC 1.1.1.261), encoded by TBhypo3815_CDS_1465.
- Glycerol-3-phosphate + NAD <=> H+ + NADH + Glycerone-phosphate in the cytosol_0. sn-Glycerol-3-phosphate:NAD+ 2-oxidoreductase (EC 1.1.1.8), encoded by TBhypo3815_CDS_1465.
Subsystem: Glycerophospholipid metabolism

- NAD + Glycerol <=> H+ + NADH + D-Glyceraldehyde in the cytosol_0. Glycerol:NAD+ oxidoreductase (EC 1.1.1.1), encoded by TBhypo3815_CDS_1771.
- H2O + NAD + D-Glyceraldehyde => 2 H+ + NADH + Glycerate in the cytosol_0. D-Glyceraldehyde:NAD+ oxidoreductase (EC 1.2.1.3), encoded by TBhypo3815_CDS_1041 or TBhypo3815_CDS_285 or TBhypo3815_CDS_168 or TBhypo3815_CDS_284.
Subsystem: Glycerolipid metabolism

- Isopentenyldiphosphate + Geranylgeranyl diphosphate => pendp + PPi in the cytosol_0. GGTT (EC 2.5.1.81), encoded by TBhypo3815_CDS_1512.
Subsystem: ophiobolin F biosynthesis

- NAD + Formate => CO2 + NADH in the cytosol_0. Formate:NAD+ oxidoreductase (EC 1.2.1.2), encoded by TBhypo3815_CDS_2100.
- H2O + 2-Phosphoglycolate => H+ + Phosphate + Glycolate in the cytosol_0. 2-Phosphoglycolate phosphohydrolase (EC 3.1.3.18), encoded by TBhypo3815_CDS_923.
Subsystem: Glyoxylate and dicarboxylate metabolism

- H2O + Cys-Gly <=> L-Cysteine + Glycine in the cytosol_0. membrane alanyl aminopeptidase (EC 3.4.13.3), encoded by TBhypo3815_CDS_773.
Subsystem: Glutathione metabolism

- Glycerol-3-phosphate + strcoa => 1-octadecanoyl-sn-glycerol 3-phosphate + CoA in the cytosol_0. stearoyl-glycerol-3-phosphate O-acyltransferase (EC 2.3.1.15), encoded by TBhypo3815_CDS_1464 and unknown gene.
Subsystem: superpathway of phospholipid biosynthesis I (bacteria)

- Glyceraldehyde3-phosphate + D-fructose-6-phosphate <=> D-Erythrose4-phosphate + D-Xylulose5-phosphate in the cytosol_0. D-Fructose 6-phosphate:D-glyceraldehyde-3-phosphate glycolaldehyde (EC 2.2.1.1), encoded by TBhypo3815_CDS_238.
Subsystem: Carbon fixation in photosynthetic organisms

- Phosphoenolpyruvate + Glycerone <=> Pyruvate + Glycerone-phosphate in the cytosol_0. Phosphoenolpyruvate:glycerone phosphotransferase (EC 2.7.1.121), encoded by TBhypo3815_CDS_1592 or TBhypo3815_CDS_1593.
Subsystem: glycerol degradation V

- H+ + L-Tyrosine => Tyramine + CO2 in the cytosol_0. L-Tyrosine carboxy-lyase (EC 4.1.1.28), encoded by TBhypo3815_CDS_1792.
Subsystem: Tyrosine metabolism

- 4 H+ [extracellular_0] + Phosphate [cytosol_0] + ADP [cytosol_0] <=> ATP [cytosol_0] + 3 H+ [cytosol_0] + H2O [cytosol_0]. ATP synthase (four protons for one ATP) (EC 3.6.3.14), encoded by unknown genes and TBhypo3815_CDS_2220 and unknown genes.
Subsystem: ATP biosynthesis

- Sedoheptulose7-phosphate + ATP <=> ADP + Sedoheptulose 1,7-bisphosphate in the cytosol_0. ATP:Sedoheptulose 7-phosphate 1-phosphotransferase (EC 2.7.1.11), encoded by TBhypo3815_CDS_663.
Subsystem: sedoheptulose bisphosphate bypass

- (S)-3-Hydroxybutyryl-CoA <=> Crotonyl-CoA + H2O in the cytosol_0. (S)-3-Hydroxybutanoyl-CoA hydro-lyase (EC 4.2.1.17), encoded by TBhypo3815_CDS_1258.
- 2 Acetyl-CoA <=> CoA + Acetoacetyl-CoA in the cytosol_0. Acetyl-CoA:acetyl-CoA C-acetyltransferase (EC 2.3.1.16), encoded by TBhypo3815_CDS_124 or TBhypo3815_CDS_124.
Subsystem: Fatty Acid Degradation

- NAD + Isocitrate => CO2 + NADH + 2-Oxoglutarate in the cytosol_0. Isocitrate:NAD+ oxidoreductase (decarboxylating) (EC 1.1.1.286), encoded by TBhypo3815_CDS_371.
- Succinate + ATP + CoA <=> Succinyl-CoA + Phosphate + ADP in the cytosol_0. Succinate:CoA ligase (ADP-forming) (EC 6.2.1.4), encoded by TBhypo3815_CDS_1855 and TBhypo3815_CDS_1856.
Subsystem: Citrate cycle (TCA cycle)

- H+ + Phosphate + TRHL <=> D-Glucose + beta-D-Glucose 1-phosphate in the cytosol_0. alpha,alpha-Trehalose:orthophosphate beta-D-glucosyltransferase (EC 2.4.1.64), encoded by TBhypo3815_CDS_696 and TBhypo3815_CDS_696.
- H+ + Maltose + Phosphate <=> D-Glucose + beta-D-Glucose 1-phosphate in the cytosol_0. Maltose:orthophosphate 1-beta-D-glucosyltransferase (EC 2.4.1.8), encoded by TBhypo3815_CDS_696 and TBhypo3815_CDS_696.
Subsystem: Starch and sucrose metabolism

- Succinate + Ubiquinone-8 <=> Ubiquinol-8 + Fumarate in the cytosol_0. succinate dehydrogenase (irreversible) (EC 1.3.99.1), encoded by (TBhypo3815_CDS_2223 and TBhypo3815_CDS_2222) or TBhypo3815_CDS_2222.
Subsystem: aerobic respiration I (cytochrome c)

- UDP-N-acetylglucosamine + Undecaprenylphosphate <=> UMP + Undecaprenyl diphospho N-acetyl-glucosamine in the cytosol_0. UDP-N-acetylglucosamine:undecaprenylphosphate N-acetylglucosamine -1-phosphate transferase (EC 2.7.8.33), encoded by TBhypo3815_CDS_1333.
Subsystem: enterobacterial common antigen biosynthesis

- FADH2 + Fumarate => Succinate + FAD in the cytosol_0. Succinate:(acceptor) oxidoreductase (EC 1.3.99.1), encoded by TBhypo3815_CDS_2223 and unknown gene and TBhypo3815_CDS_2222.
Subsystem: Carbon fixation pathways in prokaryotes

- 2 H+ + Carbamate <=> NH3 + CO2 in the cytosol_0. carbamate hydro-lyase (EC 4.2.1.104), encoded by unknown gene.
Subsystem: Nitrogen metabolism

- L-2-Amino-acetoacetate + H+ => Aminoacetone + CO2 in the cytosol_0. L-2-amino-3-oxobutanoate decarboxylation (spontaneous), encoded by unknown gene.
Subsystem: aminopropanol phosphate biosynthesis II

- 2-Aminoadipate 6-semialdehyde => delta1-Piperideine-6-L-carboxylate + H+ + H2O in the cytosol_0. 2-Aminoadipate 6-semialdehyde (EC 1.4.1.18), encoded by unknown gene.
Subsystem: Tropane, piperidine and pyridine alkaloid biosynthesis